Lactobacillus plantarum strain Nizo2259 (Tjmoutinho/Lactobacillus): Pantothenate and CoA biosynthesis
Organism: Lactiplantibacillus plantarum
11 reactions and 8 genes.
The model file names no subsystems; reactions are grouped by the subsystem or pathway that their identifiers have in BiGG, VMH, KEGG or MetaCyc, so a group may be only a fragment of its pathway.

reaction | equation | compartment | EC | gene rule | PMID
rxn12510_c: ATP:pantothenate 4'-phosphotransferase | ATP + PAN ⇌ ADP + H+ + 4-phosphopantothenate | cytosol | 2.7.1.33 | 1590_._234_._peg_._2046 or 1590_._234_._peg_._2046 | -
rxn09177_c: (R)-4'-Phosphopantothenate:L-cysteine ligase | CTP + L-Cysteine + 4-phosphopantothenate → PPi + CMP + 2 H+ + (R)-4'-Phosphopantothenoyl-L-cysteine | cytosol | 6.3.2.5 | 1590_._234_._peg_._544 | -
rxn03047_c: ATP:pantothenate 4'-phosphotransferase | ATP + N-Pantothenoylcysteine ⇌ ADP + H+ + (R)-4'-Phosphopantothenoyl-L-cysteine | cytosol | 2.7.1.33 | 1590_._234_._peg_._2046 | -
rxn02341_c: N-[(R)-4'-Phosphopantothenoyl]-L-cysteine carboxy-lyase | H+ + (R)-4'-Phosphopantothenoyl-L-cysteine → CO2 + Phosphopantetheine | cytosol | 4.1.1.36 | 1590_._234_._peg_._544 and 1590_._234_._peg_._544 | -
rxn02175_c: ATP:pantetheine-4'-phosphate adenylyltransferase | ATP + Phosphopantetheine ⇌ PPi + Dephospho-CoA | cytosol | 2.7.7.3 | 1590_._234_._peg_._8 | -
rxn00100_c: ATP:dephospho-CoA 3'-phosphotransferase | ATP + Dephospho-CoA → ADP + CoA + H+ | cytosol | 2.7.1.24 | 1590_._234_._peg_._3034 | -
rxn02128_c: ATP:pantothenate 4'-phosphotransferase | ATP + Pantetheine ⇌ ADP + H+ + Phosphopantetheine | cytosol | 2.7.1.33, 2.7.1.34 | 1590_._234_._peg_._2046 | -
rxn12512_c: (R)-4'-Phosphopantothenate:L-cysteine ligase | ATP + L-Cysteine + 4-phosphopantothenate → PPi + AMP + 2 H+ + (R)-4'-Phosphopantothenoyl-L-cysteine | cytosol | 6.3.2.5, 6.3.2.51 | 1590_._234_._peg_._544 | -
rxn01790_c: (R)-Pantoate:NADP+ 2-oxidoreductase | NADP + Pantoate ⇌ NADPH + H+ + 2-Dehydropantoate | cytosol | 1.1.1.169 | (1590_._234_._peg_._1290 or 1590_._234_._peg_._3162 or 1590_._234_._peg_._884) or (1590_._234_._peg_._1290 or 1590_._234_._peg_._3162 or 1590_._234_._peg_._884) | -
rxn00912_c: 5,10-Methylenetetrahydrofolate:3-methyl-2-oxobutanoate hydroxymethyltransferase | H2O + 3-Methyl-2-oxobutanoate + 5-10-Methylenetetrahydrofolate ⇌ Tetrahydrofolate + 2-Dehydropantoate | cytosol | 2.1.2.11 | 1590_._234_._peg_._1441 | -
rxn06023_c: CoA:apo-[acyl-carrier-protein] pantetheinephosphotransferase | CoA + apo-ACP → Adenosine 3-5-bisphosphate + ACP | cytosol | 2.7.8.-, 2.7.8.7 | - | -

Genes: 1590_._234_._peg_._544, 1590_._234_._peg_._3034, 1590_._234_._peg_._8, 1590_._234_._peg_._2046, 1590_._234_._peg_._1290, 1590_._234_._peg_._3162, 1590_._234_._peg_._884, 1590_._234_._peg_._1441